One subsystem of AGORA2 Escherichia coli 2788150, a genome-scale metabolic model of Escherichia coli 2788150, version 2.01: 29 reactions and 40 genes.

1. homoserine O-succinyltransferase, EC 2.3.1.46
   L-homoserine + Succinyl-CoA → CoA + O-Succinyl-L-homoserine  (cytosol)
   Genes: 1116017.3.4343.peg

2. O-succinylhomoserine lyase reversible, EC 4.2.99.9
   L-cysteine + O-Succinyl-L-homoserine ⇌ L-cystathionine + H+ + Succinate  (cytosol)
   Genes: EC2788150_RS04915 or WP_001295694.1

3. cystathionine b-lyase, EC 4.4.1.8
   L-cystathionine + H2O → L-homocysteine + Ammonium + Pyruvate  (cytosol)
   Genes: 1116017.3.3304_18.peg

4. Cystathionine Beta-Synthase, EC 4.2.1.22
   L-homocysteine + L-serine → L-cystathionine + H2O  (cytosol)
   Genes: 1116017.3.2588_5.peg or 1116017.3.2594_7.peg

5. Methionine Synthase, EC 2.1.1.13
   5-Methyltetrahydrofolate + L-homocysteine → H+ + L-methionine + 5,6,7,8-Tetrahydrofolate  (cytosol)
   Genes: 1116017.3.4350.peg

6. Methionine Adenosyltransferase, EC 2.5.1.6
   ATP + H2O + L-methionine → S-Adenosyl-L-methionine + phosphate + Diphosphate  (cytosol)
   Genes: EC2788150_RS29280 or EC2788150_RS10305

7. Methyltransferase, EC 2.1.1.-
   5 Methyltetrahydropteroyltri L glutamate + S-Adenosyl-L-homocysteine + H+ ⇌ S-Adenosyl-L-methionine + Tetrahydropteroyltri L glutamate  (cytosol)
   Genes: WP_000153974.1 or EC2788150_RS05460

8. S-adenosyl-L-methionine:(S)-coclaurine-N-methyltransferase
   S-Adenosyl-L-methionine + (S)-Coclaurine ⇌ S-Adenosyl-L-homocysteine + H+ + (S)-N-Methylcoclaurine  (cytosol)
   Genes: WP_001286558.1 or EC2788150_RS17110

9. S-adenosylhomocysteine nucleosidase reversible, EC 3.2.2.9
   S-Adenosyl-L-homocysteine + H2O ⇌ Adenine + S-Ribosyl-L-homocysteine  (cytosol)
   Genes: EC2788150_RS24020 and EC2788150_RS24020

10. S-ribosylhomocysteine cleavage enzyme, EC 4.4.1.21
   S-Ribosyl-L-homocysteine → 4,5-dihydroxy-2,3-pentanedione + L-homocysteine  (cytosol)
   Genes: WP_001130211.1 or EC2788150_RS11570

11. 5 methyltetrahydropteroyltriglutamate homocysteine S methyltransferase, EC 2.1.1.14
   5 Methyltetrahydropteroyltri L glutamate + L-homocysteine → L-methionine + Tetrahydropteroyltri L glutamate  (cytosol)
   Genes: 1116017.3.4164_18.peg

12. methionine g lyase, EC 4.4.1.11
   H2O + L-methionine → 2-Oxobutanoate + Methanethiol + Ammonium  (cytosol)
   Genes: EC2788150_RS15170

13. O-succinylhomoserine lyase (elimination), reversible, EC 4.2.99.9
   H2O + O-Succinyl-L-homoserine ⇌ 2-Oxobutanoate + H+ + Ammonium + Succinate  (cytosol)
   Genes: WP_001295694.1 or EC2788150_RS04915

14. L-methionine methanethiol-lyase
   L-methionine ⇌ 2-Aminobut-2-enoate + Methanethiol  (cytosol)
   Genes: EC2788150_RS15170

15. L-methionine-S-oxide reductase, reversible, EC 1.8.4.13, 1.8.4.14
   L-Methionine Sulfoxide + Reduced thioredoxin ⇌ H2O + L-methionine + Oxidized thioredoxin  (cytosol)
   Genes: EC2788150_RS03560

16. cysteine synthase (Thiosulfate), EC 2.5.1.47
   O-Acetyl-L-serine + Reduced thioredoxin + thiosulfate(2-) ⇌ Acetate + L-cysteine + H+ + Sulfite + Oxidized thioredoxin  (cytosol)
   Genes: EC2788150_RS12755

17. Cysteine Desulfhydrase, EC 4.4.1.1
   L-cysteine + H2O → Hydrogen sulfide + Ammonium + Pyruvate  (cytosol)
   Genes: WP_001315867.1 or EC2788150_RS09550

18. cysteine synthase, EC 2.5.1.47
   O-Acetyl-L-serine + Hydrogen sulfide → Acetate + L-cysteine + H+  (cytosol)
   Genes: 1116017.3.2588_5.peg or 1116017.3.2594_7.peg

19. Cysteine Transaminase, EC 2.6.1.1, 2.6.1.3
   2-Oxoglutarate + L-cysteine ⇌ L-glutamate + 3-mercaptopyruvate  (cytosol)
   Genes: WP_001464811.1

20. 2-keto-4-methylthiobutyrate transamination, EC 2.6.1.5, 2.6.1.57
   2-keto-4-methylthiobutyrate + L-glutamate → 2-Oxoglutarate + L-methionine  (cytosol)
   Genes: EC2788150_RS21820

21. 3-Mercaptopyruvate:Cyanide Sulfurtransferase, EC 2.8.1.2
   3-mercaptopyruvate + Sulfite → Pyruvate + thiosulfate(2-)  (cytosol)
   Genes: EC2788150_RS20820 or WP_000951213.1

22. 3-sulfolactate bisulfite-lyase
   3-Sulfolactate ⇌ H+ + Pyruvate + Sulfite  (cytosol)
   Genes: EC2788150_RS16525 or WP_001237796.1

23. 3-Mercaptolactate:NAD+ Oxidoreductase, EC 1.1.1.27
   3-Mercaptolactate + NAD+ ⇌ H+ + 3-mercaptopyruvate + NADH  (cytosol)
   Genes: EC2788150_RS06680

24. 3-Mercaptopyruvate Sulfurtransferase, EC 2.8.1.2
   hydrogen cyanide + 3-mercaptopyruvate → H+ + Pyruvate + thiocyanate  (cytosol)
   Genes: WP_000951213.1 or EC2788150_RS20820

25. O-Acetyl-L-homoserine succinate-lyase (adding cysteine), EC 2.5.1.48
   O-Acetyl-L-homoserine + L-cysteine → Acetate + L-cystathionine + H+  (cytosol)
   Genes: 1116017.3.4280.peg

26. S-adenosyl-L-methionine:S-adenosyl-L-methionine 3-amino-3-carboxypropyltransferase
   3 S-Adenosyl-L-methionine ⇌ 3 5-Methylthioadenosine + 4 H+ + Nicotianamine  (cytosol)
   Genes: EC2788150_RS12755

27. RE3009C
   Phosphoadenosine phosphosulfate + Reduced thioredoxin → 2 H+ + adenosine 3,5-bismonophosphate(4-) + Sulfite + Oxidized thioredoxin  (cytosol)
   Genes: (EC2788150_RS11165 and unknown gene) or (WP_000526492.1 or WP_000213028.1)

28. Serine acetyltransferase (EC 2.3.1.30)
   Acetyl-CoA + L-serine → O-Acetyl-L-serine + CoA  (cytosol)
   Genes: 1116017.3.380_4.peg or 1116017.3.3921_1.peg

29. L-Serine Ammonia-Lyase Ec:4.3.1.17
   L-serine → Ammonium + Pyruvate  (cytosol)
   Genes: WP_000624298.1 or WP_000622115.1 or ((EC2788150_RS15750 or EC2788150_RS09020 or EC2788150_RS11035) and (EC2788150_RS11035 or EC2788150_RS09020 or EC2788150_RS15750))

Genes: WP_000153974.1, EC2788150_RS05460, EC2788150_RS24020, WP_001286558.1, EC2788150_RS17110, EC2788150_RS12755, WP_001315867.1, EC2788150_RS09550, 1116017.3.2588_5.peg, 1116017.3.2594_7.peg, WP_001464811.1, 1116017.3.3304_18.peg, EC2788150_RS20820, WP_000951213.1, 1116017.3.4343.peg, EC2788150_RS06680, EC2788150_RS29280, EC2788150_RS10305, 1116017.3.4280.peg, EC2788150_RS15170, 1116017.3.4350.peg, EC2788150_RS03560, 1116017.3.4164_18.peg, EC2788150_RS11165, WP_000526492.1, WP_000213028.1, WP_001130211.1, EC2788150_RS11570, 1116017.3.380_4.peg, 1116017.3.3921_1.peg, EC2788150_RS04915, WP_001295694.1, EC2788150_RS16525, WP_001237796.1, EC2788150_RS21820, WP_000624298.1, WP_000622115.1, EC2788150_RS15750, EC2788150_RS09020, EC2788150_RS11035

Subsystem: Methionine and cysteine metabolism